KBase model GCF_000253015.1: Streptomycin biosynthesis
Organism: Bartonella clarridgeiae 73
5 reactions and 1 gene.
The model file names no subsystems; reactions are grouped by the subsystem or pathway that their identifiers have in BiGG, VMH, KEGG or MetaCyc, so a group may be only a fragment of its pathway.

- H2O + Inositol 3-phosphate → Phosphate + L-Inositol in the cytosol. 1D-myo-Inositol 3-phosphate phosphohydrolase (EC 3.1.3.25), encoded by BARCL_RS05685. KEGG R01187.
- Glucose-1-phosphate + TTP → PPi + dTDPglucose in the cytosol. dTTP:alpha-D-glucose-1-phosphate thymidylyltransferase (EC 2.7.7.24), no gene assigned. KEGG R02328.
- dTDPglucose → H2O + dTDP-4-oxo-6-deoxy-D-glucose in the cytosol. dTDPglucose 4,6-hydro-lyase (EC 4.2.1.46), no gene assigned. KEGG R06513.
- dTDP-4-oxo-6-deoxy-D-glucose → dTDP-4-oxo-L-rhamnose in the cytosol. dTDP-4-dehydro-6-deoxy-D-glucose 3,5-epimerase (EC 5.1.3.13), no gene assigned. KEGG R06514.
- NADPH + H+ + dTDP-4-oxo-L-rhamnose → NADP + dTDP-rhamnose in the cytosol. dTDP-6-deoxy-L-mannose:NADP+ 4-oxidoreductase (EC 1.1.1.133), no gene assigned. KEGG R02777.